Lactobacillus plantarum strain CIF17A5 (Tjmoutinho/Lactobacillus): genome-scale metabolic model of Lactiplantibacillus plantarum
File 1590.343.xml in the GitHub repository Tjmoutinho/Lactobacillus.

The model has 1101 reactions, 1156 metabolites and 657 genes. Metabolites by compartment: cytosol 1058, extracellular 98.
The model file names no subsystems; reactions are grouped by the subsystem or pathway that their identifiers have in BiGG, VMH, KEGG or MetaCyc, so a group may be only a fragment of its pathway.

Subsystems (reactions, genes):
- Reactions with no subsystem: 285, 243
- Transport: 106, 121
- Exchange and demand reactions: 99, 0
- Purine metabolism: 46, 39
- Pyrimidine metabolism: 42, 39
- Glycolysis / Gluconeogenesis: 21, 44
- Glycine, serine and threonine metabolism: 21, 30
- Arginine and proline metabolism: 20, 16
- Cysteine and methionine metabolism: 18, 18
- Fatty acid biosynthesis: 18, 5
- Galactose metabolism: 16, 20
- Phenylalanine, tyrosine and tryptophan biosynthesis: 16, 15
- Porphyrin and chlorophyll metabolism: 16, 3
- Amino sugar and nucleotide sugar metabolism: 15, 17
- Alanine, aspartate and glutamate metabolism: 14, 20
- Histidine metabolism: 14, 14
- Pentose phosphate pathway: 13, 19
- Pantothenate and CoA biosynthesis: 11, 8
- One carbon pool by folate: 11, 7
- Folate biosynthesis: 10, 8
- Glycerophospholipid metabolism: 10, 11
- Pentose and glucuronate interconversions: 9, 14
- Terpenoid backbone biosynthesis: 9, 11
- Pyruvate metabolism: 9, 16
- Starch and sucrose metabolism: 8, 14
- Propanoate metabolism: 8, 13
- Riboflavin metabolism: 8, 6
- Thiamine metabolism: 8, 7
- Nicotinate and nicotinamide metabolism: 8, 9
- Peptidoglycan biosynthesis: 7, 5
- Lysine biosynthesis: 7, 4
- Vitamin B6 metabolism: 7, 5
- Fructose and mannose metabolism: 7, 11
- Glyoxylate and dicarboxylate metabolism: 7, 7
- Naphthalene degradation: 7, 6
- Ubiquinone and other terpenoid-quinone biosynthesis: 7, 8
- Primary bile acid biosynthesis: 6, 3
- Anthocyanin biosynthesis: 6, 1
- Glutathione metabolism: 5, 5
- Sphingolipid metabolism: 4, 3
- Streptomycin biosynthesis: 4, 5
- Atrazine degradation: 4, 3
- Geraniol degradation: 4, 2
- Steroid biosynthesis: 4, 1
- Retinol metabolism: 4, 6
- Carbon fixation in photosynthetic organisms: 4, 6
- Methane metabolism: 3, 5
- Phenylalanine metabolism: 3, 4
- beta-Alanine metabolism: 3, 3
- Phosphonate and phosphinate metabolism: 3, 3
- Taurine and hypotaurine metabolism: 3, 5
- Inositol phosphate metabolism: 3, 2
- Lysine degradation: 3, 2
- Aminobenzoate degradation: 3, 2
- Valine, leucine and isoleucine degradation: 3, 1
- superpathway of chorismate metabolism: 3, 2
- Drug metabolism - cytochrome P450: 3, 5
- Tryptophan metabolism: 3, 2
- Glycerolipid metabolism: 3, 8
- D-Glutamine and D-glutamate metabolism: 3, 3
- Limonene and pinene degradation: 2, 1
- Ascorbate and aldarate metabolism: 2, 2
- Arachidonic acid metabolism: 2, 1
- Ether lipid metabolism: 2, 1
- Polycyclic aromatic hydrocarbon degradation: 2, 1
- Chloroalkane and chloroalkene degradation: 2, 5
- Fatty Acid Degradation: 2, 5
- D-Alanine metabolism: 2, 2
- Carotenoid biosynthesis: 2, 2
- Glycosphingolipid biosynthesis - ganglio series: 2, 2
- Benzoate degradation: 2, 2
- Zeatin biosynthesis: 2, 1
- Drug metabolism - other enzymes: 2, 2
- Tyrosine metabolism: 2, 8
- Biosynthesis of siderophore group nonribosomal peptides: 1, 1
- S-adenosyl-L-methionine cycle I: 1, 1
- superpathway of purines degradation in plants: 1, 1
- homospermidine biosynthesis: 1, 1
- (aminomethyl)phosphonate degradation: 1, 1
- Tropane, piperidine and pyridine alkaloid biosynthesis: 1, 1
- 2-deoxy-D-glucose 6-phosphate degradation: 1, 1
- pyruvate fermentation to opines: 1, 1
- 2-O-alpha-mannosyl-D-glycerate degradation: 1, 1
- L-proline biosynthesis II (from arginine): 1, 4
- poly(ribitol phosphate) wall teichoic acid biosynthesis I (B. subtilis): 1, 1
- fructan biosynthesis: 1, 2
- glycerol degradation I: 1, 5
- citrate lyase activation: 1, 1
- Clavulanic acid biosynthesis: 1, 2
- Synthesis and degradation of ketone bodies: 1, 1
- Lipoic acid metabolism: 1, 2
- succinoglycan biosynthesis: 1, 2
- Flavone and flavonol biosynthesis: 1, 2
- Butanoate metabolism: 1, 1
- rubber biosynthesis: 1, 1
- Nitrogen metabolism: 1, 1
- sophoraflavanone G biosynthesis: 1, 1
- galactitol degradation: 1, 1
- glycerol degradation V: 1, 4
- heterolactic fermentation: 1, 2
- ATP biosynthesis: 1, 4
- Citrate cycle (TCA cycle): 1, 1
- Lipopolysaccharide biosynthesis: 1, 1
- superpathway of methylglyoxal degradation: 1, 2
- aerobic respiration I (cytochrome c): 1, 1
- dibenzothiophene desulfurization: 1, 3
- lactose degradation II: 1, 1
- Cyanoamino acid metabolism: 1, 1
- ophiobolin F biosynthesis: 1, 3
- Metabolism of xenobiotics by cytochrome P450: 1, 5
- L-methionine salvage from L-homocysteine: 1, 1
- L-lysine biosynthesis V: 1, 1
- Sesquiterpenoid and triterpenoid biosynthesis: 1, 1
- Styrene degradation: 1, 1
- C5-Branched dibasic acid metabolism: 1, 1
- sedoheptulose bisphosphate bypass: 1, 3
- pentose phosphate pathway (oxidative branch) I: 1, 1
- superpathway of pentose and pentitol degradation: 1, 1
- enterobacterial common antigen biosynthesis: 1, 0
- superpathway of ergosterol biosynthesis I: 1, 0
- L-leucine degradation I: 1, 0
- L-isoleucine degradation I: 1, 0

Biomass reaction GramPositiveBiomass auto biomass: 41.2914 ATP + 0.00793966 NAD + 0.00793966 NADP + 0.00793966 CoA + 0.00793966 FAD + 0.00793966 Pyridoxal phosphate + 0.00793966 S-Adenosyl-L-methionine + 0.261005 L-Glutamate + 0.00793966 Heme + 0.00793966 Mn2+ + 0.409331 Glycine + 0.00793966 Zn2+ + 0.267561 L-Alanine + 0.0424026 GTP + 0.323695 L-Lysine + 0.148326 L-Aspartate + 0.00793966 GSH + 0.00793966 Sulfate + 0.193398 L-Arginine + 0.0261242 CTP + 0.261005 L-Glutamine + 0.216753 L-Serine + 0.00793966 TPP + 0.00793966 Cu2+ + 0.113498 L-Methionine + 0.0282247 UTP + 0.00793966 Ca2+ + 0.0544956 L-Tryptophan + 0.176189 L-Phenylalanine + 41.257 H+ + 0.11104 L-Tyrosine + 0.056954 L-Cysteine + 0.00793966 Tetrahydrofolate + 0.00793966 Cl- + 0.34746 L-Leucine + 0.0147435 dATP + 0.00793966 Putrescine + 0.0819482 L-Histidine + 0.161028 L-Proline + 0.148326 L-Asparagine + 0.00793966 Co2+ + 0.307716 L-Valine + 0.186842 L-Threonine + 0.00793966 Calomide + 0.00793966 10-Formyltetrahydrofolate + 0.00793966 K+ + 0.00793966 Riboflavin + 0.0121313 dGTP + 0.00793966 Mg + 0.00793966 Spermidine + 0.270429 L-Isoleucine + 0.00793966 5-Methyltetrahydrofolate + 0.0121313 dCTP + 0.0147435 TTP + 0.00793966 Siroheme + 0.00180606 Bactoprenyl diphosphate + 0.00793966 Fe2+ + 0.00793966 fe3 + 0.00180606 tcam + 0.00793966 ACP + 0.00793966 2-Demethylmenaquinone 8 + 0.00793966 Menaquinone 8 + 0.00858713 phosphatidylethanolamine dioctadecanoyl + 0.00858713 Phosphatidylglycerol dioctadecanoyl + 0.00793966 Ubiquinone-8 + 0.00180606 Peptidoglycan polymer (n subunits) + 0.00180606 glycerol teichoic acid (n=45), linked, unsubstituted + 0.00180606 glycerol teichoic acid (n=45), linked, D-ala substituted + 0.00180606 glycerol teichoic acid (n=45), linked, glucose substituted + 0.00858713 Diisoheptadecanoylphosphatidylethanolamine + 0.00858713 Dianteisoheptadecanoylphosphatidylethanolamine + 0.00858713 Diisoheptadecanoylphosphatidylglycerol + 0.00858713 Dianteisoheptadecanoylphosphatidylglycerol + 0.00180606 Stearoyllipoteichoic acid (n=24), linked, unsubstituted + 0.00180606 Isoheptadecanoyllipoteichoic acid (n=24), linked, unsubstituted + 0.00180606 Anteisoheptadecanoyllipoteichoic acid (n=24), linked, unsubstituted + 0.00180606 Stearoyllipoteichoic acid (n=24), linked, glucose substituted + 0.00180606 Isoheptadecanoyllipoteichoic acid (n=24), linked, glucose substituted + 0.00180606 Anteisoheptadecanoyllipoteichoic acid (n=24), linked, glucose substituted + 0.00180606 Stearoyllipoteichoic acid (n=24), linked, N-acetyl-D-glucosamine + 0.00180606 Isoheptadecanoyllipoteichoic acid (n=24), linked, N-acetyl-D-glucosamine + 0.00180606 Anteisoheptadecanoyllipoteichoic acid (n=24), linked, N-acetyl-D-glucosamine + 0.00180606 Stearoyllipoteichoic acid (n=24), linked, D-alanine substituted + 0.00180606 Isoheptadecanoyllipoteichoic acid (n=24), linked, D-alanine substituted + 0.00180606 Anteisoheptadecanoyllipoteichoic acid (n=24), linked, D-alanine substituted + 0.00858713 Stearoylcardiolipin (B. subtilis) + 0.00858713 Isoheptadecanoylcardiolipin (B. subtilis) + 0.00858713 Anteisoheptadecanoylcardiolipin (B. subtilis) + Protein biosynthesis + DNA replication + RNA transcription => 45.354 H2O + 41.257 ADP + 41.2491 Phosphate + 0.184896 PPi + 0.00793966 Dimethylbenzimidazole + 0.00793966 Cobinamide + Biomass + 0.00793966 apo-ACP + 0.00722423 Peptidoglycan polymer (n-1 subunits)